Phosphotransferase system (PTS) - Lacticaseibacillus paracasei LC2W
KEGG pathway lce02060
Organism: Lacticaseibacillus paracasei LC2W (Prokaryotes > Bacteria > Bacilli > Lacticaseibacillus)
Derived from the reference map by orthology, which does not show that the pathway is active here.
Class: Environmental Information Processing > Membrane transport

[Interactions and regulation (reference wiring, genes placed by orthology)]
  LC2W_1935 [ptsI] activates hpr by phosphorylation.
  hpr activates LC2W_2890 [crr], the complex of malX + LC2W_2890 [crr], treP, bglF2/LC2W_0695 [bglF], the complex of lacE/LC2W_0732 [lacE] + celCD/lacF, the complex of LC2W_0259 [celB] group (LC2W_0259 [celB], LC2W_0290 [celB], LC2W_0516 [celB], LC2W_1954 [celB], LC2W_2217 [celB], LC2W_2833 [celB], LC2W_3025 [celB]) + LC2W_0291 [celA] group (LC2W_0291 [celA], LC2W_0517 [celA], LC2W_1957 [celA], LC2W_2405 [celA], LC2W_2828 [celA], LC2W_3027 [celA]) + celCD, LC2W_3105 [cmtB]/LC2W_0450 [mtlA]/LC2W_3107 [mtlA], the complex of agaD group (agaD, manZ, LC2W_0283 [manZ], LC2W_0383 [manZ], LC2W_0475 [manZ], LC2W_2826 [manZ], LC2W_2923 [manZ], LC2W_2981 [manZ], LC2W_3038 [manZ]) + manM group (manM, LC2W_0282 [manY], LC2W_0369 [manY], LC2W_0384 [manY], LC2W_0474 [manY], LC2W_0636 [manY], LC2W_2825 [manY], LC2W_2924 [manY], LC2W_2942 [manY], LC2W_2982 [manY]) + LC2W_0284 [manXa] group (LC2W_0284 [manXa], LC2W_0386 [manXa], LC2W_0638 [manXa], LC2W_2926 [manXa], LC2W_2944 [manXa], LC2W_2824 [manX], LC2W_2980 [manX], LC2W_3040 [manX]), the complex of manZ + LC2W_0425 [sorA] + LC2W_0424 [sorB] + LC2W_0423 [sorF], the complex of LC2W_2857 [agaV] + LC2W_2855 [agaE] + LC2W_2856 [agaW] + agaF/LC2W_0439 [agaF], agaF/LC2W_0439 [agaF], the complex of LC2W_2905 [srlE] + LC2W_1008 [srlB]/LC2W_2904 [srlB] + LC2W_2906 [srlA], the complex of LC2W_2951 [gatB] + LC2W_2837 [gatC]/LC2W_2950 [gatC] + tagT/LC2W_2749 [gatA]/LC2W_2952 [gatA], the complex of LC2W_0068 [ulaA]/LC2W_0343 [ulaA]/LC2W_2916 [ulaA] + LC2W_0070 [ulaC]/LC2W_0341 [ulaC]/LC2W_2917 [ulaC] + LC2W_0069 [ulaB]/LC2W_0342 [ulaB]/LC2W_2915 [ulaB], the complex of LC2W_0385 [dgaB]/LC2W_0411 [dgaB]/LC2W_2925 [dgaB] + LC2W_0410 [dgaA] + manZ/LC2W_0413 [dgaD] + sorA, LC2W_0477 [gfrA] and the complex of LC2W_0743 [gatB]/LC2W_2838 [gatB] + LC2W_0744 [gatC] + LC2W_0742 [gatA] by phosphorylation.
  LC2W_2890 [crr] is linked to D-Glucose 6-phosphate (relation type not given).
  The complex of agaD group + manM group + LC2W_0284 [manXa] group is linked to D-Mannose 6-phosphate (relation type not given).
  The complex of malX + LC2W_2890 [crr] is linked to Maltose 6'-phosphate/D-Glucose 6-phosphate (relation type not given).
  LC2W_0477 [gfrA] is linked to Fructoselysine 6-phosphate/Glucoselysine-6-phosphate (relation type not given).
  The complex of manZ + LC2W_0425 [sorA] + LC2W_0424 [sorB] + LC2W_0423 [sorF] is linked to Sorbose 1-phosphate (relation type not given).
  bglF2/LC2W_0695 [bglF] is linked to Arbutin 6-phosphate/Salicin 6-phosphate (relation type not given).
  treP is linked to Sucrose 6-phosphate (relation type not given).
  LC2W_2890 [crr] is linked to Arbutin 6-phosphate/Salicin 6-phosphate/6-Phospho-beta-D-glucosyl-(1,4)-D-glucose (relation type not given).
  agaF/LC2W_0439 [agaF] is linked to D-Galactosamine 6-phosphate (relation type not given).
  The complex of LC2W_2857 [agaV] + LC2W_2855 [agaE] + LC2W_2856 [agaW] + agaF/LC2W_0439 [agaF] is linked to N-Acetyl-D-galactosamine 6-phosphate (relation type not given).
  LC2W_2890 [crr] is linked to N-Acetylmuramic acid 6-phosphate (relation type not given).
  LC2W_2890 [crr] is linked to alpha,alpha'-Trehalose 6-phosphate (relation type not given).
  The complex of LC2W_0385 [dgaB]/LC2W_0411 [dgaB]/LC2W_2925 [dgaB] + LC2W_0410 [dgaA] + manZ/LC2W_0413 [dgaD] + sorA is linked to D-Glucosaminate-6-phosphate (relation type not given).
  The complex of LC2W_2951 [gatB] + LC2W_2837 [gatC]/LC2W_2950 [gatC] + tagT/LC2W_2749 [gatA]/LC2W_2952 [gatA] is linked to Galactitol 1-phosphate (relation type not given).
  The complex of LC2W_2905 [srlE] + LC2W_1008 [srlB]/LC2W_2904 [srlB] + LC2W_2906 [srlA] is linked to Sorbitol 6-phosphate (relation type not given).
  LC2W_3105 [cmtB]/LC2W_0450 [mtlA]/LC2W_3107 [mtlA] is linked to D-Mannitol 1-phosphate (relation type not given).
  The complex of lacE/LC2W_0732 [lacE] + celCD/lacF is linked to Lactose 6'-phosphate (relation type not given).
  The complex of LC2W_0743 [gatB]/LC2W_2838 [gatB] + LC2W_0744 [gatC] + LC2W_0742 [gatA] is linked to D-Galactose 6-phosphate (relation type not given).
  The complex of LC2W_0068 [ulaA]/LC2W_0343 [ulaA]/LC2W_2916 [ulaA] + LC2W_0070 [ulaC]/LC2W_0341 [ulaC]/LC2W_2917 [ulaC] + LC2W_0069 [ulaB]/LC2W_0342 [ulaB]/LC2W_2915 [ulaB] is linked to L-Ascorbate 6-phosphate (relation type not given).
  The complex of LC2W_0259 [celB] group + LC2W_0291 [celA] group + celCD is linked to N,N'-Diacetylchitobiose 6'-phosphate/6-Phospho-beta-D-glucosyl-(1,4)-D-glucose (relation type not given).
  hpr activates fruA group (fruA, LC2W_0394 [fruA], LC2W_1512 [fruA], LC2W_0393 [fruAb], LC2W_0392 [fruB]) by phosphorylation.
  D-Glucose is linked to LC2W_2890 [crr] (relation type not given).
  D-Mannose is linked to the complex of agaD group + manM group + LC2W_0284 [manXa] group (relation type not given).
  LC2W_1513 [fruK] is linked to beta-D-Fructose 1,6-bisphosphate (relation type not given).
  Maltose/D-Glucose is linked to the complex of malX + LC2W_2890 [crr] (relation type not given).
  Sorbose is linked to the complex of manZ + LC2W_0425 [sorA] + LC2W_0424 [sorB] + LC2W_0423 [sorF] (relation type not given).
  Fructoselysine/Glucoselysine is linked to LC2W_0477 [gfrA] (relation type not given).
  Sucrose is linked to treP (relation type not given).
  Arbutin/Salicin is linked to bglF2/LC2W_0695 [bglF] (relation type not given).
  Arbutin/Salicin/Cellobiose is linked to LC2W_2890 [crr] (relation type not given).
  N-Acetyl-D-galactosamine is linked to the complex of LC2W_2857 [agaV] + LC2W_2855 [agaE] + LC2W_2856 [agaW] + agaF/LC2W_0439 [agaF] (relation type not given).
  D-Galactosamine is linked to agaF/LC2W_0439 [agaF] (relation type not given).
  Nitrogen is linked to LC2W_0390 [ptsN] (relation type not given).
  alpha,alpha-Trehalose is linked to LC2W_2890 [crr] (relation type not given).
  N-Acetylmuramate is linked to LC2W_2890 [crr] (relation type not given).
  D-Sorbitol is linked to the complex of LC2W_2905 [srlE] + LC2W_1008 [srlB]/LC2W_2904 [srlB] + LC2W_2906 [srlA] (relation type not given).
  Galactitol is linked to the complex of LC2W_2951 [gatB] + LC2W_2837 [gatC]/LC2W_2950 [gatC] + tagT/LC2W_2749 [gatA]/LC2W_2952 [gatA] (relation type not given).
  2-Amino-2-deoxy-D-gluconate is linked to the complex of LC2W_0385 [dgaB]/LC2W_0411 [dgaB]/LC2W_2925 [dgaB] + LC2W_0410 [dgaA] + manZ/LC2W_0413 [dgaD] + sorA (relation type not given).
  Lactose is linked to the complex of lacE/LC2W_0732 [lacE] + celCD/lacF (relation type not given).
  Mannitol is linked to LC2W_3105 [cmtB]/LC2W_0450 [mtlA]/LC2W_3107 [mtlA] (relation type not given).
  Ascorbate is linked to the complex of LC2W_0068 [ulaA]/LC2W_0343 [ulaA]/LC2W_2916 [ulaA] + LC2W_0070 [ulaC]/LC2W_0341 [ulaC]/LC2W_2917 [ulaC] + LC2W_0069 [ulaB]/LC2W_0342 [ulaB]/LC2W_2915 [ulaB] (relation type not given).
  D-Galactose is linked to the complex of LC2W_0743 [gatB]/LC2W_2838 [gatB] + LC2W_0744 [gatC] + LC2W_0742 [gatA] (relation type not given).
  Cellobiose/Chitobiose is linked to the complex of LC2W_0259 [celB] group + LC2W_0291 [celA] group + celCD (relation type not given).

[Genes]
  LC2W_1935: Phosphoenolpyruvate-protein phosphotransferase [K08483; EC 2.7.3.9]
  hpr (LC2W_1936): Phosphocarrier protein HPr [K02784]
  LC2W_2890: PTS system IIBC component [K02777; EC 2.7.1.-]
  malX (LC2W_2875): hypothetical protein [K02791; EC 2.7.1.199, 2.7.1.208]
  treP (LC2W_2245): PTS system IIABC component [K02810; EC 2.7.1.211]
  LC2W_0695: Phosphoenolpyruvate-dependent sugar phosphotransferase system EIIABC, probable beta-glucoside-specific [K02757; EC 2.7.1.-]
  bglF2 (LC2W_1268): PTS system, beta-glucoside-specific IIABC component [K02757; EC 2.7.1.-]
  bglF2 (LC2W_2340): PTS system, beta-glucoside-specific IIABC component [K02757; EC 2.7.1.-]
  LC2W_3105: EIICBA-Mtl [K02798; EC 2.7.1.197]
  LC2W_0450: PTS system mannitol-specific enzyme IIC [K02800; EC 2.7.1.197]
  LC2W_3107: PTS system, mannitol-specific IIC component [K02800; EC 2.7.1.197]
  celCD (LC2W_0734): Putative phospho-beta-glucosidase [K02786; EC 2.7.1.207]
  lacF (LC2W_p08): lactose-specific phosphotransferase enzyme IIA component [K02786; EC 2.7.1.207]
  LC2W_0732: PTS system, lactose-specific IIBC component [K02788; EC 2.7.1.207]
  lacE (LC2W_p06): lactose-specific IIC component [K02788; EC 2.7.1.207]
  celCD (LC2W_0292): Putative phospho-beta-glucosidase [K02759; EC 2.7.1.196, 2.7.1.205]
  celCD (LC2W_0515): Putative phospho-beta-glucosidase [K02759; EC 2.7.1.196, 2.7.1.205]
  celCD (LC2W_1240): Putative phospho-beta-glucosidase [K02759; EC 2.7.1.196, 2.7.1.205]
  celCD (LC2W_1956): Putative phospho-beta-glucosidase [K02759; EC 2.7.1.196, 2.7.1.205]
  celCD (LC2W_2213): Putative phospho-beta-glucosidase [K02759; EC 2.7.1.196, 2.7.1.205]
  celCD (LC2W_2827): Putative phospho-beta-glucosidase [K02759; EC 2.7.1.196, 2.7.1.205]
  celCD (LC2W_3028): Putative phospho-beta-glucosidase [K02759; EC 2.7.1.196, 2.7.1.205]
  LC2W_0291: PTS system protein [K02760; EC 2.7.1.196, 2.7.1.205]
  LC2W_0517: PTS system protein [K02760; EC 2.7.1.196, 2.7.1.205]
  LC2W_1957: PTS system protein [K02760; EC 2.7.1.196, 2.7.1.205]
  LC2W_2405: PTS system protein [K02760; EC 2.7.1.196, 2.7.1.205]
  LC2W_2828: PTS system protein [K02760; EC 2.7.1.196, 2.7.1.205]
  LC2W_3027: PTS system protein [K02760; EC 2.7.1.196, 2.7.1.205]
  LC2W_0259: YwbA [K02761]
  LC2W_0290: Cellobiose-specific PTS system IIC component [K02761]
  LC2W_0516: PTS system, IIC component [K02761]
  LC2W_1954: Lichenan permease iic component [K02761]
  LC2W_2217: PTS family lactose/cellobiose (Lac) porter component IIC [K02761]
  LC2W_2833: PTS system, cellobiose-specific IIC component [K02761]
  LC2W_3025: Putative PTS family enzyme IIC component [K02761]
  LC2W_0284: Putative PTS system mannose-specific EIIAB component [K02793; EC 2.7.1.191]
  LC2W_0386: Putative PTS system mannose-specific EIIAB component [K02793; EC 2.7.1.191]
  LC2W_0638: Putative PTS system mannose-specific EIIAB component [K02793; EC 2.7.1.191]
  LC2W_2926: Putative PTS system mannose-specific EIIAB component [K02793; EC 2.7.1.191]
  LC2W_2944: Putative PTS system mannose-specific EIIAB component [K02793; EC 2.7.1.191]
  LC2W_2824: hypothetical protein [K02794; EC 2.7.1.191]
  LC2W_2980: GntR family transcriptional regulator [K02794; EC 2.7.1.191]
  LC2W_3040: Putative PTS system mannose-specific EIIAB component [K02794; EC 2.7.1.191]
  LC2W_0282: PTS family mannose/fructose/sorbose porter component IIC [K02795]
  LC2W_0369: PTS system fructose/mannose-specific IIC component [K02795]
  LC2W_0384: PTS family mannose/fructose/sorbose porter component IIC [K02795]
  LC2W_0474: hypothetical protein [K02795]
  LC2W_0636: hypothetical protein [K02795]
  LC2W_2825: hypothetical protein [K02795]
  LC2W_2924: Mannose-specific pts system component iicd [K02795]
  LC2W_2942: hypothetical protein [K02795]
  LC2W_2982: hypothetical protein [K02795]
  manM (LC2W_3039): PTS system, mannose-specific IIC component [K02795]
  LC2W_0283: PTS system fructose/mannose-specific IIC component [K02796]
  agaD (LC2W_0370): PTS system, IID component [K02796]
  LC2W_0383: hypothetical protein [K02796]
  LC2W_0475: PTS system fructose/mannose-specific IIC component [K02796]
  LC2W_2826: PTS system fructose/mannose-specific IIC component [K02796]
  LC2W_2923: hypothetical protein [K02796]
  manZ (LC2W_2941): PTS system, mannose-specific IICD component [K02796, K17467]
  LC2W_2981: PTS system fructose/mannose-specific IIC component [K02796]
  LC2W_3038: PTS system, mannose/fructose/sorbose family, IID component [K02796]
  LC2W_0477: hypothetical protein [K19506; EC 2.7.1.-]
  LC2W_0423: PTS system mannose-specific EIIAB component [K02812; EC 2.7.1.206]
  LC2W_0424: PTS family mannose porter, IIAB component [K02813; EC 2.7.1.206]
  LC2W_0425: IICman [K02814]
  manZ (LC2W_0426): Mannose/fructose/sorbose family PTS system [K02815]
  LC2W_0439: hypothetical protein [K02744; EC 2.7.1.-]
  agaF (LC2W_2854): hypothetical protein [K02744; EC 2.7.1.-]
  LC2W_2857: hypothetical protein [K02745; EC 2.7.1.-]
  LC2W_2856: Phosphotransferase system, mannose/fructose/N-acetylgalactosamine-specific component IIC [K02746]
  LC2W_2855: PTS system fructose/mannose-specific IIC component [K02747]
  LC2W_0410: Putative PTS system mannose-specific EIIAB component [K17464; EC 2.7.1.203]
  LC2W_0385: Putative PTS system mannose-specific EIIAB component [K17465; EC 2.7.1.203]
  LC2W_0411: PTS system mannose-specific EIIAB component [K17465; EC 2.7.1.203]
  LC2W_2925: Putative PTS system mannose-specific EIIAB component [K17465; EC 2.7.1.203]
  sorA (LC2W_0412): Mannose-specific pts system component iicd [K17466]
  LC2W_0413: PTS system, mannose-specific IICD component [K17467]
  LC2W_1008: Sorbitol PTS, EIIA [K02781; EC 2.7.1.198]
  LC2W_2904: PTS system glucitol/sorbitol-specific IIA component [K02781; EC 2.7.1.198]
  LC2W_2905: PTS system, glucitol/sorbitol-specific, IIC component [K02782; EC 2.7.1.198]
  LC2W_2906: Glucitol/sorbitol permease IIC component [K02783]
  LC2W_2749: Phosphoenolpyruvate-dependent sugar phosphotransferase system EIIA, galactitol/fructose specific [K02773; EC 2.7.1.200]
  tagT (LC2W_2839): PTS IIA-like nitrogen-regulatory protein PtsN [K02773; EC 2.7.1.200]
  LC2W_2952: hypothetical protein [K02773; EC 2.7.1.200]
  LC2W_2951: PTS family galactitol porter, IIB component [K02774; EC 2.7.1.200]
  LC2W_2837: Sugar transporter, PTS galactitol (Gat) family, IIC component [K02775]
  LC2W_2950: hypothetical protein [K02775]
  LC2W_0742: hypothetical protein [K20112; EC 2.7.1.204]
  LC2W_0743: Putative PTS system, IIB component [K20113; EC 2.7.1.204]
  LC2W_2838: PTS system, Lactose/Cellobiose specific IIB subunit [K20113; EC 2.7.1.204]
  LC2W_0744: hypothetical protein [K20114]
  LC2W_0070: hypothetical protein [K02821; EC 2.7.1.194]
  LC2W_0341: hypothetical protein [K02821; EC 2.7.1.194]
  LC2W_2917: Transcription antiterminator, BglG family / PTS system, mannitol (Cryptic)-specific IIA component [K02821; EC 2.7.1.194]
  LC2W_0069: Putative phosphotransferase transport system, IIB component [K02822; EC 2.7.1.194]
  LC2W_0342: PTS family porter component IIB [K02822; EC 2.7.1.194]
  LC2W_2915: PTS system, Lactose/Cellobiose specific IIB subunit [K02822; EC 2.7.1.194]
  LC2W_0068: Hypothetical conserved protein [K03475]
  LC2W_0343: Hypothetical conserved protein [K03475]
  LC2W_2916: Transport protein SgaT [K03475]
  LC2W_0394: Putative fructose-specific phosphotransferase system enzyme II [K02770; EC 2.7.1.202]
  fruA (LC2W_0405): PTS family fructose/mannitol porter component IIBC [K02770; EC 2.7.1.202]
  LC2W_1512: Putative fructose-specific phosphotransferase system (PTS), IIABC component [K02770; EC 2.7.1.202]
  LC2W_0393: PTS system, Fru family, IIB component [K02769; EC 2.7.1.202]
  LC2W_0392: Putative fructose phosphotransferase system enzyme fruA [K02768; EC 2.7.1.202]
  LC2W_1513: hypothetical protein [K00882; EC 2.7.1.56]
  LC2W_0390: Phosphoenolpyruvate-protein phosphotransferase [K02806; EC 2.7.1.-]
